A KEGG organism pathway
Organism: Mycoplasmopsis synoviae ATCC 25204 (Prokaryotes > Bacteria > Mycoplasmatota > Mycoplasmopsis)
Projected from a reference pathway through KEGG orthologs, so not all of it need apply to this organism.
Only part of this genome's gene assignments is listed here.

[Reactions]
- Glycine => L-Serine. 5,10-Methylenetetrahydrofolate + Glycine + H2O <=> Tetrahydrofolate + L-Serine (R00945, EC 2.1.2.1). Catalysed by glycine hydroxymethyltransferase: glyA (VY93_01665).
- Glycine => Ammonia. Glycine + Tetrahydrofolate + NAD+ <=> 5,10-Methylenetetrahydrofolate + Ammonia + CO2 + NADH + H+ (R01221, EC 1.4.1.27). Catalysed by dihydrolipoyl dehydrogenase: VY93_01495.

This pathway is Glyoxylate and dicarboxylate metabolism - Mycoplasmopsis synoviae ATCC 25204.
KEGG pathway mso00630
Class: Metabolism > Carbohydrate metabolism
